One subsystem of Oscillatoria-nigro-viridis (paromita98/RECONSTRUCTION-OF-GENOME-SCALE-METABOLIC-MODEL), a genome-scale metabolic model of an organism or community that the file does not name: 5 reactions and 2 genes.

1. alpha,alpha-Trehalose-6-phosphate phosphoglucohydrolase, EC 3.2.1.93
   H2O + Trehalose 6-phosphate → D-Glucose + D-glucose-6-phosphate  (cytosol)
   Genes: NC_019729_1_4663910_4662285 or NC_019729_1_6169339_6170940

2. ATP:D-glucose 6-phosphotransferase, EC 2.7.1.1, 2.7.1.2
   D-Glucose + ATP → H+ + ADP + D-glucose-6-phosphate  (cytosol)

3. R06113, EC 3.2.1.93
   H2O + Trehalose 6-phosphate → beta-D-Glucose + beta-D-Glucose 6-phosphate  (cytosol)
   Genes: NC_019729_1_4663910_4662285 or NC_019729_1_6169339_6170940

4. ATP:beta-D-glucose 6-phosphotransferase, EC 2.7.1.1, 2.7.1.2
   ATP + beta-D-Glucose → H+ + ADP + beta-D-Glucose 6-phosphate  (cytosol)

5. ATP:alpha-D-glucose 6-phosphotransferase, EC 2.7.1.1, 2.7.1.2
   ATP + ALPHA-D-GLUCOSE → H+ + ADP + 6-O-phosphonato-alpha-D-glucopyranose  (cytosol)

Genes: NC_019729_1_4663910_4662285, NC_019729_1_6169339_6170940

Subsystem: trehalose degradation I (low osmolarity)